output_orthofinder_from_CFT073 (PaulineGHG/aucomana): L-proline biosynthesis I
Organism: an organism or community that the file does not name
3 reactions and 3 genes.

- L-glutamate + ATP => γ-L-glutamyl 5-phosphate + ADP in the cytosol. Glutamate 5-kinase, encoded by EC042_0303.
- γ-L-glutamyl 5-phosphate + NADPH + H+ => phosphate + NADP+ + L-glutamate-5-semialdehyde in the cytosol. Gamma-glutamyl phosphate reductase, encoded by EC042_0304.
- (S)-1-pyrroline-5-carboxylate + NAD(P)H + 2 H+ => L-proline + NAD(P)+ in the cytosol. Pyrroline-5-carboxylate reductase, encoded by EC042_0419.